Organism: Mus musculus
Category: Metabolite Pathway / Metabolic

Summary:
A triglyceride (TG, triacylglycerol, TAG, or triacylglyceride) is an ester derived from glycerol and three fatty acids. Triglycerides are the main constituents of body fat in humans and other animals, as well as vegetable fat. They are also present in the blood to enable the bidirectional transference of adipose fat and blood glucose from the liver, and are a major component of human skin oils. (Wikipedia) De novo biosynthesis of triglycerides is also known as the phosphatidic acid pathway, and it is mainly associated with the liver and adipose tissue. All membrane-localized enzymes are coloured dark green in the image. First, dihydroxyacetone phosphate (or glycerone phosphate) from glycolysis is used by the cytosolic enzyme glycerol-3-phosphate dehydrogenase [NAD(+)] to synthesize sn-glycerol 3-phosphate. Second, the mitochondrial outer membrane enzyme glycerol-3-phosphate acyltransferase esterifies an acyl-group to the sn-1 position of sn-glycerol 3-phosphate to form 1-acyl-sn-glycerol 3-phosphate (lysophosphatidic acid or LPA). The next three steps are localized to the endoplasmic reticulum membrane. The enzyme 1-acyl-sn-glycerol-3-phosphate acyltransferase converts LPA into phosphatidic acid (1,2-diacyl-sn-glycerol 3-phosphate) by esterifying an acyl-group to the sn-2 position of the glycerol backbone. Next, magnesium-dependent phosphatidate phosphatase catalyzes the conversion of phosphatidic acid into diacylglycerol. Last, the enzyme diacylglycerol O-acyltransferase synthesizes triacylglycerol from diacylglycerol and a fatty acyl-CoA.

Reactions among these elements:
1. Dihydroxyacetone phosphate + NADH => Glycerol 3-phosphate + NAD; enzyme: Glycerol-3-phosphate dehydrogenase [NAD(+)], cytoplasmic (Gpd1)
2. Erucoyl-CoA + Glycerol 3-phosphate => Coenzyme A + LysoPA(22:1(13Z)/0:0); enzyme: Glycerol-3-phosphate acyltransferase (Gpam)
3. LysoPA(22:1(13Z)/0:0) + Nervonoyl-CoA => Coenzyme A + PA(22:1(13Z)/24:1(15Z)); enzyme: 1-Acyl-sn-glycerol-3-phosphate acyltransferase (Agpat2)
4. PA(22:1(13Z)/24:1(15Z)) + Water => DG(22:1(13Z)/24:1(15Z)/0:0) + Phosphate; enzyme: Phosphatidate phosphatase (Lpin1)
5. DG(22:1(13Z)/24:1(15Z)/0:0) + Erucoyl-CoA => TG(22:1(13Z)/24:1(15Z)/22:1(13Z)) + Coenzyme A; enzyme: Diacylglycerol O-acyltransferase

Proteins:
Glycerol-3-phosphate dehydrogenase [NAD(+)], cytoplasmic (Gpd1, P13707); Glycerol-3-phosphate dehydrogenase [NAD(+)], cytoplasmic (Gpd1, Q5DTS5); Glycerol-3-phosphate acyltransferase; 1-acyl-sn-glycerol-3-phosphate acyltransferase

Genes in the diagram:
Gpam, Agpat1, Lpin1, Dgat1

Metabolites:
Coenzyme A; DG(22:1(13Z)/24:1(15Z)/0:0); Dihydroxyacetone phosphate; Erucoyl-CoA; Glycerol 3-phosphate; Hydrogen Ion; LysoPA(22:1(13Z)/0:0); NAD; NADH; Nervonoyl-CoA; PA(22:1(13Z)/24:1(15Z)); Phosphate; TG(22:1(13Z)/24:1(15Z)/22:1(13Z)); Water

References:
PMID 3027100, PMID 3755721, PMID 3015943, PMID 1721057, PMID 16682971, PMID 16141072, PMID 9299423, PMID 14656967, PMID 15367102, PMID 11792863, PMID 11138012, PMID 9789033

Pathway: De Novo Triacylglycerol Biosynthesis TG(22:1(13Z)/24:1(15Z)/22:1(13Z)) (SMP0136950)